Aminosugar metabolism in Weissella paramesenteroides ATCC 33313
Subsystem of AGORA 1.03 Weissella paramesenteroides ATCC 33313, a genome-scale metabolic model of Weissella paramesenteroides ATCC 33313. It holds 8 reactions and 9 genes.

- N-acetyl-D-mannosamine 6-phosphate(2-) ⇌ N-acetyl-D-glucosamine 6-phosphate(2-) in the cytosol. N-acetylmannosamine 6-phosphate epimerase (EC 5.1.3.9), encoded by 585506.3.peg.1042.
- N-acetyl-D-glucosamine 6-phosphate(2-) + H2O → acetate + D-Glucosamine 6-phosphate in the cytosol. N-Acetylglucosamine-6-Phosphate Deacetylase (EC 3.5.1.25), encoded by 585506.3.peg.1380.
- D-Glucosamine 6-phosphate + H2O → D-Fructose 6-phosphate + Ammonium in the cytosol. Glucosamine-6-Phosphate Deaminase (EC 3.5.99.6), encoded by 585506.3.peg.578.
- D-Fructose 6-phosphate + L-glutamine → D-Glucosamine 6-phosphate + L-glutamate(1-) in the cytosol. Glutamine-Fructose-6-Phosphate Transaminase (EC 2.6.1.16), encoded by 585506.3.peg.182.
- N-Acetyl-D-glucosamine 1-phosphate + H+ + UTP → Diphosphate + UDP-N-acetyl-alpha-D-glucosamine(2-) in the cytosol. UDP-N-Acetylglucosamine Diphosphorylase (EC 2.7.7.23), encoded by 585506.3.peg.1488.
- UDP-N-acetyl-alpha-D-glucosamine(2-) ⇌ UDP-N-acetyl-D-galactosamine(2-) in the cytosol. UDP-N-Acetylglucosamine 4-Epimerase (EC 5.1.3.2, 5.1.3.7), encoded by 585506.3.peg.1565 or 585506.3.peg.826.
- Phosphoenolpyruvate + UDP-N-acetyl-alpha-D-glucosamine(2-) ⇌ phosphate + UDP-N-acetyl-3-O-(1-carboxyvinyl)-D-glucosamine in the cytosol. UDP-N-acetylglucosamine 1-carboxyvinyltransferase (EC 2.5.1.7), encoded by 585506.3.peg.1456.
- UDP-D-galactose(2-) → UDP-D-galacto-1,4-furanose in the cytosol. UDPgalactopyranose mutase (EC 5.4.99.9), encoded by 585506.3.peg.219.

Genes: 585506.3.peg.1380, 585506.3.peg.1042, 585506.3.peg.578, 585506.3.peg.182, 585506.3.peg.1565, 585506.3.peg.826, 585506.3.peg.1456, 585506.3.peg.1488, 585506.3.peg.219